One subsystem of 1019.4 (emmamglass/ProbioticsAndWomensHealth), a genome-scale metabolic model of Capnocytophaga sputigena: 21 reactions and 22 genes.
The model file names no subsystems; reactions are grouped by the subsystem or pathway that their identifiers have in BiGG, VMH, KEGG or MetaCyc, so a group may be only a fragment of its pathway.
The model names genes by KEGG entries, such as cspu:CGC55_00480. These are probably homologs, not this organism's own genes.

1. Phosphoglycerate Dehydrogenase, EC 1.1.1.95
   3-Phosphoglycerate + NAD ⇌ 3-Phosphonooxypyruvate + NADH + H+  (cytosol)
   Genes: cspu:CGC55_00480 or cspu:CGC55_03365

2. 3Php Transaminase, EC 2.6.1.52
   phosphoserine + 2-Oxoglutarate ⇌ L-Glutamate + 3-Phosphonooxypyruvate  (cytosol)
   Genes: cspu:CGC55_04410

3. Cystathionine gamma-lyase, EC 4.4.1.1
   Cystathionine + H2O → NH3 + L-Cysteine + 2-Oxobutyrate  (cytosol)
   Genes: cspu:CGC55_09095

4. L-Serine Hydro-Lyase (Adding Hydrogen Sulfide, L-Cysteine-Forming), EC 4.2.1.22
   L-Serine + H+ + H2S ⇌ H2O + L-Cysteine  (cytosol)
   Genes: cspu:CGC55_02905

5. Rxn0-5234.M.Chlamyexp.L-Allo-Threonine, EC 4.1.2.48, 4.1.2.49, 4.1.2.5
   L-Allothreonine ⇌ Glycine + Acetaldehyde  (cytosol)
   Genes: cspu:CGC55_10205

6. Threonine Aldolase, EC 4.1.2.5
   L-Threonine ⇌ Glycine + Acetaldehyde  (cytosol)
   Genes: cspu:CGC55_10205

7. Acetyl-Coa:Glycine C-Acetyltransferase, EC 2.3.1.29
   Acetyl-CoA + Glycine ⇌ L-2-Amino-acetoacetate + CoA  (cytosol)
   Genes: col:AM608_01640

8. 5,10-Methylenetetrahydrofolate:glycine hydroxymethyltransferase, EC 2.1.2.1
   L-Serine + Tetrahydrofolate ⇌ H2O + Glycine + 5-10-Methylenetetrahydrofolate  (cytosol)
   Genes: cspu:CGC55_13275

9. dihydrolipoylprotein:NAD+ oxidoreductase, EC 1.8.1.4
   Dihydrolipolprotein + NAD ⇌ Lipoylprotein + NADH + H+  (cytosol)
   Genes: cspu:CGC55_04190 or cspu:CGC55_01995

10. Tryptophan Synthase, EC 4.2.1.20
   L-Serine + Indoleglycerol phosphate ⇌ H2O + L-Tryptophan + Glyceraldehyde3-phosphate  (cytosol)
   Genes: cspu:CGC55_12305 or cspu:CGC55_12310

11. D-Glycerate Dehydrogenase, EC 1.1.1.26, 1.1.1.29, 1.1.1.81
   Glycerate + NAD ⇌ Hydroxypyruvate + NADH + H+  (cytosol)
   Genes: cspu:CGC55_04415

12. Creatine amidinohydrolase, EC 3.5.3.3
   Creatine + H2O → Sarcosine + Urea  (cytosol)
   Genes: djj:COP05_06865

13. CYSTATHIONINE-BETA-SYNTHASE-RXN, EC 4.2.1.22
   L-Serine + Homocysteine ⇌ (2R)-2-azaniumyl-4-{[(2R)-2-azaniumyl-2-carboxylatoethyl]sulfanyl}butanoate + H2O  (cytosol)
   Genes: cspu:CGC55_02905

14. ATP:L-homoserine O-phosphotransferase, EC 2.7.1.39
   ATP + L-Homoserine → O-Phospho-L-homoserine + ADP + H+  (cytosol)
   Genes: hsw:Hsw_PA0101

15. L-serine dehydratase, EC 4.3.1.19
   L-Threonine → NH3 + 2-Oxobutyrate  (cytosol)
   Genes: cspu:CGC55_08295

16. L-Serine Ammonia-Lyase, EC 4.2.1.13, 4.3.1.17, 4.3.1.19
   L-Serine → NH3 + Pyruvate  (cytosol)
   Genes: cspu:CGC55_08295 or cspu:CGC55_12765

17. Cdp-Diacylglycerol:L-Serine 3-Phosphatidyltransferase, EC 2.7.8.8
   L-Serine + CDP-diacylglycerol ⇌ CMP + H+ + ps_BS  (cytosol)
   Genes: cspu:CGC55_00290

18. Homoserine Dehydrogenase, EC 1.1.1.3
   NAD + L-Homoserine ⇌ NADH + H+ + L-Aspartate4-semialdehyde  (cytosol)
   Genes: cspu:CGC55_11820

19. Aspartate-Semialdehyde Dehydrogenase, EC 1.2.1.11
   4-Phospho-L-aspartate + NADPH + H+ ⇌ L-Aspartate4-semialdehyde + NADP + Phosphate  (cytosol)
   Genes: kci:CKCE_0405 or cspu:CGC55_09105

20. Homoserine Dehydrogenase, EC 1.1.1.3
   NADP + L-Homoserine ⇌ NADPH + H+ + L-Aspartate4-semialdehyde  (cytosol)
   Genes: cspu:CGC55_11820

21. Aspartate Kinase, EC 2.7.2.4
   ATP + L-Aspartate ⇌ ADP + 4-Phospho-L-aspartate  (cytosol)
   Genes: cspu:CGC55_11820 or capn:CBG49_13240

Subsystem: Glycine, serine and threonine metabolism